One subsystem of blankName (saracardoso/Metabolic_Models), a genome-scale metabolic model of Homo sapiens: 62 reactions and 8 genes.

- H2O + propanoyl-CoA → CoA + H+ + propanoate in the cytosol. MAR00154 (EC 3.1.2.2), encoded by ACOT7 or ACOT2 or ACOT9 or BAAT or ACOT4 or ACOT1 or ACOT6. PMID 11013297, 11013297. Rhea 40104, 40103. Closed in the default model.
- H2O + lauroyl-CoA → CoA + H+ + lauric acid in the cytosol. MAR00189 (EC 3.1.2.2), encoded by ACOT7 or ACOT2 or BAAT or ACOT4 or ACOT1 or ACOT6. Closed in the default model.
- H2O + tridecanoyl-CoA → CoA + H+ + tridecylic acid in the cytosol. MAR00193 (EC 3.1.2.2), encoded by ACOT7 or ACOT2 or BAAT or ACOT4 or ACOT1 or ACOT6. Closed in the default model.
- H2O + myristoyl-CoA → CoA + H+ + myristic acid in the cytosol. MAR00197 (EC 3.1.2.2), encoded by ACOT7 or ACOT2 or BAAT or ACOT4 or ACOT1 or ACOT6. Closed in the default model.
- (9E)-tetradecenoyl-CoA + H2O → (9E)-tetradecenoic acid + CoA + H+ in the cytosol. MAR00201 (EC 3.1.2.2), encoded by ACOT7 or ACOT2 or BAAT or ACOT4 or ACOT1 or ACOT6. Closed in the default model.
- (7Z)-tetradecenoyl-CoA + H2O → (7Z)-tetradecenoic acid + CoA + H+ in the cytosol. MAR00206 (EC 3.1.2.2), encoded by ACOT7 or ACOT2 or BAAT or ACOT4 or ACOT1 or ACOT6. Closed in the default model.
- 5-tetradecenoyl-CoA + H2O → CoA + H+ + physeteric acid in the cytosol. MAR00210 (EC 3.1.2.2), encoded by ACOT7 or ACOT2 or BAAT or ACOT4 or ACOT1 or ACOT6. Closed in the default model.
- H2O + pentadecanoyl-CoA → CoA + H+ + pentadecylic acid in the cytosol. MAR00214 (EC 3.1.2.2), encoded by ACOT7 or ACOT2 or BAAT or ACOT4 or ACOT1 or ACOT6. Closed in the default model.
- H2O + palmitoyl-CoA → CoA + H+ + palmitate in the cytosol. MAR00223 (EC 3.1.2.2), encoded by ACOT7 or ACOT2 or BAAT or ACOT4 or ACOT1 or ACOT6. KEGG R01274. Closed in the default model.
- H2O + palmitoleoyl-CoA → CoA + H+ + palmitolate in the cytosol. MAR00230 (EC 3.1.2.2), encoded by ACOT7 or ACOT2 or BAAT or ACOT4 or ACOT1 or ACOT6. Closed in the default model.
- 7-hexadecenoyl-CoA + H2O → 7-palmitoleic acid + CoA + H+ in the cytosol. MAR00234 (EC 3.1.2.2), encoded by ACOT7 or ACOT2 or BAAT or ACOT4 or ACOT1 or ACOT6. Closed in the default model.
- H2O + heptadecanoyl-CoA → CoA + H+ + margaric acid in the cytosol. MAR00238 (EC 3.1.2.2), encoded by ACOT7 or ACOT2 or BAAT or ACOT4 or ACOT1 or ACOT6. Closed in the default model.
- (10Z)-heptadecenoyl-CoA + H2O → (10Z)-heptadecenoic acid + CoA + H+ in the cytosol. MAR00242 (EC 3.1.2.2), encoded by ACOT7 or ACOT2 or BAAT or ACOT4 or ACOT1 or ACOT6. Closed in the default model.
- 9-heptadecenoyl-CoA + H2O → 9-heptadecylenic acid + CoA + H+ in the cytosol. MAR00246 (EC 3.1.2.2), encoded by ACOT7 or ACOT2 or BAAT or ACOT4 or ACOT1 or ACOT6. Closed in the default model.
- H2O + stearoyl-CoA → CoA + H+ + stearate in the cytosol. MAR00250 (EC 3.1.2.2), encoded by ACOT7 or ACOT2 or BAAT or ACOT4 or ACOT1 or ACOT6. PMID 10092594, 9153233, 16103133, 16940157, 16103133, 16940157, 10578051, 16103133, 16940157, 16103133, 16940157, 16103133, 16940157, 16940157. KEGG R08174; MetaNetX MNXR99133. Closed in the default model.
- (13Z)-octadecenoyl-CoA + H2O → (13Z)-octadecenoic acid + CoA + H+ in the cytosol. MAR00256 (EC 3.1.2.2), encoded by ACOT7 or ACOT2 or BAAT or ACOT4 or ACOT1 or ACOT6. Closed in the default model.
- cis-vaccenoyl-CoA + H2O → cis-vaccenic acid + CoA + H+ in the cytosol. MAR00260 (EC 3.1.2.2), encoded by ACOT7 or ACOT2 or BAAT or ACOT4 or ACOT1 or ACOT6. Closed in the default model.
- H2O + oleoyl-CoA → CoA + H+ + oleate in the cytosol. MAR00264 (EC 3.1.2.2), encoded by ACOT7 or ACOT2 or BAAT or ACOT4 or ACOT1 or ACOT6. MetaNetX MNXR99134. Closed in the default model.
- (9E)-octadecenoyl-CoA + H2O → CoA + elaidate + H+ in the cytosol. MAR00268 (EC 3.1.2.2), encoded by ACOT7 or ACOT2 or BAAT or ACOT4 or ACOT1 or ACOT6. Closed in the default model.
- (7Z)-octadecenoyl-CoA + H2O → (7Z)-octadecenoic acid + CoA + H+ in the cytosol. MAR00272 (EC 3.1.2.2), encoded by ACOT7 or ACOT2 or BAAT or ACOT4 or ACOT1 or ACOT6. Closed in the default model.
- (6Z,9Z)-octadecadienoyl-CoA + H2O → (6Z,9Z)-octadecadienoic acid + CoA + H+ in the cytosol. MAR00276 (EC 3.1.2.2), encoded by ACOT7 or ACOT2 or BAAT or ACOT4 or ACOT1 or ACOT6. Closed in the default model.
- H2O + nonadecanoyl-CoA → CoA + H+ + nonadecylic acid in the cytosol. MAR00280 (EC 3.1.2.2), encoded by ACOT7 or ACOT2 or BAAT or ACOT4 or ACOT1 or ACOT6. Closed in the default model.
- eicosanoyl-CoA + H2O → CoA + eicosanoate + H+ in the cytosol. MAR00284 (EC 3.1.2.2), encoded by ACOT7 or ACOT2 or BAAT or ACOT4 or ACOT1 or ACOT6. PMID 10092594, 9153233, 16103133, 16940157, 16103133, 16940157, 10578051, 16103133, 16940157, 16103133, 16940157, 16103133, 16940157, 16940157. Rhea 40148, 40147; KEGG R08175; MetaNetX MNXR103462. Closed in the default model.
- (13Z)-eicosenoyl-CoA + H2O → (13Z)-eicosenoic acid + CoA + H+ in the cytosol. MAR00290 (EC 3.1.2.2), encoded by ACOT7 or ACOT2 or BAAT or ACOT4 or ACOT1 or ACOT6. Closed in the default model.
- (11Z)-eicosenoyl-CoA + H2O → cis-gondoic acid + CoA + H+ in the cytosol. MAR00294 (EC 3.1.2.2), encoded by ACOT7 or ACOT2 or BAAT or ACOT4 or ACOT1 or ACOT6. KEGG R08186; MetaNetX MNXR103844. Closed in the default model.
- 9-eicosenoyl-CoA + H2O → 9-eicosenoic acid + CoA + H+ in the cytosol. MAR00298 (EC 3.1.2.2), encoded by ACOT7 or ACOT2 or BAAT or ACOT4 or ACOT1 or ACOT6. Closed in the default model.
- (8Z,11Z)-eicosadienoyl-CoA + H2O → 8,11-eicosadienoic acid + CoA + H+ in the cytosol. MAR00302 (EC 3.1.2.2), encoded by ACOT7 or ACOT2 or BAAT or ACOT4 or ACOT1 or ACOT6. Closed in the default model.
- (5Z,8Z,11Z)-eicosatrienoyl-CoA + H2O → CoA + H+ + mead acid in the cytosol. MAR00306 (EC 3.1.2.2), encoded by ACOT7 or ACOT2 or BAAT or ACOT4 or ACOT1 or ACOT6. Closed in the default model.
- H2O + heneicosanoyl-CoA → CoA + H+ + henicosanoic acid in the cytosol. MAR00310 (EC 3.1.2.2), encoded by ACOT7 or ACOT2 or BAAT or ACOT4 or ACOT1 or ACOT6. Closed in the default model.
- docosanoyl-CoA + H2O → behenic acid + CoA + H+ in the cytosol. MAR00314 (EC 3.1.2.2), encoded by ACOT7 or ACOT2 or BAAT or ACOT4 or ACOT1 or ACOT6. PMID 10092594, 9153233, 16103133, 16940157, 16103133, 16940157, 10578051, 16103133, 16940157, 16103133, 16940157, 16103133, 16940157, 16940157. KEGG R08184; MetaNetX MNXR103463. Closed in the default model.
- (13Z)-docosenoyl-CoA + H2O → cis-erucic acid + CoA + H+ in the cytosol. MAR00320 (EC 3.1.2.2), encoded by ACOT7 or ACOT2 or BAAT or ACOT4 or ACOT1 or ACOT6. KEGG R08187; MetaNetX MNXR103845. Closed in the default model.
- (11Z)-docosenoyl-CoA + H2O → cis-cetoleic acid + CoA + H+ in the cytosol. MAR00324 (EC 3.1.2.2), encoded by ACOT7 or ACOT2 or BAAT or ACOT4 or ACOT1 or ACOT6. Closed in the default model.
- H2O + tricosanoyl-CoA → CoA + H+ + tricosanoic acid in the cytosol. MAR00328 (EC 3.1.2.2), encoded by ACOT7 or ACOT2 or BAAT or ACOT4 or ACOT1 or ACOT6. Closed in the default model.
- H2O + tetracosanoyl-CoA → CoA + H+ + lignocerate in the cytosol. MAR00332 (EC 3.1.2.2), encoded by ACOT7 or ACOT2 or BAAT or ACOT4 or ACOT1 or ACOT6. PMID 10092594, 9153233, 16103133, 16940157, 16103133, 16940157, 10578051, 16103133, 16940157, 16103133, 16940157, 16103133, 16940157, 16940157. KEGG R08185; MetaNetX MNXR103464, MNXR111757. Closed in the default model.
- (15Z)-tetracosenoyl-CoA + H2O → CoA + H+ + nervonic acid in the cytosol. MAR00338 (EC 3.1.2.2), encoded by ACOT7 or ACOT2 or BAAT or ACOT4 or ACOT1 or ACOT6. KEGG R08188; MetaNetX MNXR103843. Closed in the default model.
- H2O + hexacosanoyl-CoA → cerotic acid + CoA + H+ in the cytosol. MAR00342 (EC 3.1.2.2), encoded by ACOT7 or ACOT2 or BAAT or ACOT4 or ACOT1 or ACOT6. Closed in the default model.
- H2O + hexacosenoyl-CoA → CoA + H+ + ximenic acid in the cytosol. MAR00346 (EC 3.1.2.2), encoded by ACOT7 or ACOT2 or BAAT or ACOT4 or ACOT1 or ACOT6. Closed in the default model.
- H2O + linolenoyl-CoA → CoA + H+ + linolenate in the cytosol. MAR00350 (EC 3.1.2.2), encoded by ACOT7 or ACOT2 or BAAT or ACOT4 or ACOT1 or ACOT6. KEGG R08178. Closed in the default model.
- (6Z,9Z,12Z,15Z)-octadecatetraenoyl-CoA + H2O → CoA + H+ + stearidonic acid in the cytosol. MAR00354 (EC 3.1.2.2), encoded by ACOT7 or ACOT2 or BAAT or ACOT4 or ACOT1 or ACOT6. Closed in the default model.
- (8Z,11Z,14Z,17Z)-eicosatetraenoyl-CoA + H2O → CoA + H+ + omega-3-arachidonic acid in the cytosol. MAR00358 (EC 3.1.2.2), encoded by ACOT7 or ACOT2 or BAAT or ACOT4 or ACOT1 or ACOT6. Closed in the default model.
- (5Z,8Z,11Z,14Z,17Z)-eicosapentaenoyl-CoA + H2O → CoA + EPA + H+ in the cytosol. MAR00362 (EC 3.1.2.2), encoded by ACOT7 or ACOT2 or BAAT or ACOT4 or ACOT1 or ACOT6. KEGG R08179. Closed in the default model.
- (7Z,10Z,13Z,16Z,19Z)-docosapentaenoyl-CoA + H2O → CoA + DPA + H+ in the cytosol. MAR00366 (EC 3.1.2.2), encoded by ACOT7 or ACOT2 or BAAT or ACOT4 or ACOT1 or ACOT6. KEGG R08189. Closed in the default model.
- (9Z,12Z,15Z,18Z,21Z)-tetracosapentaenoyl-CoA + H2O → (9Z,12Z,15Z,18Z,21Z)-TPA + CoA + H+ in the cytosol. MAR00370 (EC 3.1.2.2), encoded by ACOT7 or ACOT2 or BAAT or ACOT4 or ACOT1 or ACOT6. Closed in the default model.
- (6Z,9Z,12Z,15Z,18Z,21Z)-tetracosahexaenoyl-CoA + H2O → (6Z,9Z,12Z,15Z,18Z,21Z)-THA + CoA + H+ in the cytosol. MAR00374 (EC 3.1.2.2), encoded by ACOT7 or ACOT2 or BAAT or ACOT4 or ACOT1 or ACOT6. Closed in the default model.
- (4Z,7Z,10Z,13Z,16Z,19Z)-docosahexaenoyl-CoA + H2O → CoA + DHA + H+ in the cytosol. MAR00378 (EC 3.1.2.2), encoded by ACOT7 or ACOT2 or BAAT or ACOT4 or ACOT1 or ACOT6. KEGG R08180. Closed in the default model.
- (11Z,14Z,17Z)-eicosatrienoyl-CoA + H2O → (11Z,14Z,17Z)-eicosatrienoic acid + CoA + H+ in the cytosol. MAR00382 (EC 3.1.2.2), encoded by ACOT7 or ACOT2 or BAAT or ACOT4 or ACOT1 or ACOT6. KEGG R08192. Closed in the default model.
- 13,16,19-docosatrienoyl-CoA + H2O → 13,16,19-docosatrienoic acid + CoA + H+ in the cytosol. MAR00386 (EC 3.1.2.2), encoded by ACOT7 or ACOT2 or BAAT or ACOT4 or ACOT1 or ACOT6. Closed in the default model.
- 10,13,16,19-docosatetraenoyl-CoA + H2O → 10,13,16,19-docosatetraenoic acid + CoA + H+ in the cytosol. MAR00390 (EC 3.1.2.2), encoded by ACOT7 or ACOT2 or BAAT or ACOT4 or ACOT1 or ACOT6. Closed in the default model.
- 12,15,18,21-tetracosatetraenoyl-CoA + H2O → 12,15,18,21-tetracosatetraenoic acid + CoA + H+ in the cytosol. MAR00394 (EC 3.1.2.2), encoded by ACOT7 or ACOT2 or BAAT or ACOT4 or ACOT1 or ACOT6. Closed in the default model.
- H2O + linoleoyl-CoA → CoA + H+ + linoleate in the cytosol. MAR00398 (EC 3.1.2.2), encoded by ACOT7 or ACOT2 or BAAT or ACOT4 or ACOT1 or ACOT6. KEGG R08177. Closed in the default model.
- gamma-linolenoyl-CoA + H2O → CoA + gamma-linolenate + H+ in the cytosol. MAR00402 (EC 3.1.2.2), encoded by ACOT7 or ACOT2 or BAAT or ACOT4 or ACOT1 or ACOT6. KEGG R08181. Closed in the default model.
- dihomo-gamma-linolenoyl-CoA + H2O → CoA + dihomo-gamma-linolenate + H+ in the cytosol. MAR00406 (EC 3.1.2.2), encoded by ACOT7 or ACOT2 or BAAT or ACOT4 or ACOT1 or ACOT6. KEGG R08182. Closed in the default model.
- arachidonyl-CoA + H2O → arachidonate + CoA + H+ in the cytosol. MAR00410 (EC 3.1.2.2), encoded by ACOT7 or ACOT2 or BAAT or ACOT4 or ACOT1 or ACOT6. KEGG R08183. Closed in the default model.
- (7Z,10Z,13Z,16Z)-docosatetraenoyl-CoA + H2O → adrenic acid + CoA + H+ in the cytosol. MAR00414 (EC 3.1.2.2), encoded by ACOT7 or ACOT2 or BAAT or ACOT4 or ACOT1 or ACOT6. KEGG R08191. Closed in the default model.
- (9Z,12Z,15Z,18Z)-tetracosatetraenoyl-CoA + H2O → (9Z,12Z,15Z,18Z)-TTA + CoA + H+ in the cytosol. MAR00418 (EC 3.1.2.2), encoded by ACOT7 or ACOT2 or BAAT or ACOT4 or ACOT1 or ACOT6. Closed in the default model.
- (6Z,9Z,12Z,15Z,18Z)-tetracosapentaenoyl-CoA + H2O → (6Z,9Z,12Z,15Z,18Z)-TPA + CoA + H+ in the cytosol. MAR00422 (EC 3.1.2.2), encoded by ACOT7 or ACOT2 or BAAT or ACOT4 or ACOT1 or ACOT6. Closed in the default model.
- (4Z,7Z,10Z,13Z,16Z)-docosapentaenoyl-CoA + H2O → (4Z,7Z,10Z,13Z,16Z)-DPA + CoA + H+ in the cytosol. MAR00426 (EC 3.1.2.2), encoded by ACOT7 or ACOT2 or BAAT or ACOT4 or ACOT1 or ACOT6. Closed in the default model.
- (11Z,14Z)-eicosadienoyl-CoA + H2O → (11Z,14Z)-eicosadienoic acid + CoA + H+ in the cytosol. MAR00430 (EC 3.1.2.2), encoded by ACOT7 or ACOT2 or BAAT or ACOT4 or ACOT1 or ACOT6. KEGG R08190. Closed in the default model.
- (13Z,16Z)-docosadienoyl-CoA + H2O → (13Z,16Z)-docosadienoic acid + CoA + H+ in the cytosol. MAR00434 (EC 3.1.2.2), encoded by ACOT7 or ACOT2 or BAAT or ACOT4 or ACOT1 or ACOT6. KEGG R08273. Closed in the default model.
- 10,13,16-docosatrienoyl-CoA + H2O → 10,13,16-docosatriynoic acid + CoA + H+ in the cytosol. MAR00438 (EC 3.1.2.2), encoded by ACOT7 or ACOT2 or BAAT or ACOT4 or ACOT1 or ACOT6. Closed in the default model.
- acetyl-CoA + H2O → acetate + CoA + H+ in the peroxisome. MAR03475 (EC 3.1.2.27), encoded by ACOT8. PMID 10092594, 16756494. Rhea 20290, 20289; KEGG R00227; MetaNetX MNXR95363.
- formyl-CoA + H2O → CoA + formate + H+ in the cytosol. MAR03477, no gene assigned. PMID 9166898. Rhea 19742, 19741; KEGG R00521; MetaNetX MNXR99473.

Genes: ACOT7, ACOT2, ACOT9, BAAT, ACOT4, ACOT1, ACOT6, ACOT8

Subsystem: Acyl-CoA hydrolysis